A KEGG organism pathway
Organism: Vibrio cholerae O1 LMA3984-4 (Prokaryotes > Bacteria > other Gammaproteobacteria > Vibrio)
Projected from a reference pathway through KEGG orthologs, so not all of it need apply to this organism.
Only part of this genome's gene assignments is listed here.

[Reaction sequence 1]
1) ADP => dADP. dADP + Thioredoxin disulfide + H2O <=> Thioredoxin + ADP (R02017, EC 1.17.4.1). Catalysed by ribonucleoside-diphosphate reductase alpha chain: VCLMA_A1100; ribonucleoside-diphosphate reductase beta chain: VCLMA_A1099.
2) dADP <=> dATP. ATP + dADP <=> ADP + dATP (R01137, EC 2.7.4.6). Catalysed by nucleoside-diphosphate kinase: VCLMA_A0668.
3) New starting compound: GDP => dGDP. dGDP + Thioredoxin disulfide + H2O <=> GDP + Thioredoxin (R02019, EC 1.17.4.1). Catalysed by ribonucleoside-diphosphate reductase alpha chain: VCLMA_A1100; ribonucleoside-diphosphate reductase beta chain: VCLMA_A1099.
4) dGDP <=> dGTP. ATP + dGDP <=> ADP + dGTP (R01857, EC 2.7.4.6). Catalysed by nucleoside-diphosphate kinase: VCLMA_A0668.
5) New starting compound: CDP => dCDP. dCDP + Thioredoxin disulfide + H2O <=> Thioredoxin + CDP (R02024, EC 1.17.4.1). Catalysed by ribonucleoside-diphosphate reductase alpha chain: VCLMA_A1100; ribonucleoside-diphosphate reductase beta chain: VCLMA_A1099.
6) dCDP <=> dCTP. ATP + dCDP <=> ADP + dCTP (R02326, EC 2.7.4.6). Catalysed by nucleoside-diphosphate kinase: VCLMA_A0668.
7) New starting compound: UDP <=> dUDP. dUDP + Thioredoxin disulfide + H2O <=> Thioredoxin + UDP (R02018, EC 1.17.4.1). Catalysed by ribonucleoside-diphosphate reductase alpha chain: VCLMA_A1100; ribonucleoside-diphosphate reductase beta chain: VCLMA_A1099.
8) dUDP <=> dUTP. ATP + dUDP <=> ADP + dUTP (R02331, EC 2.7.4.6). Catalysed by nucleoside-diphosphate kinase: VCLMA_A0668.

[Reaction sequence 2]
1) IMP => Xanthosine 5'-phosphate. IMP + NAD+ + H2O <=> Xanthosine 5'-phosphate + NADH + H+ (R01130, EC 1.1.1.205). Catalysed by IMP dehydrogenase: VCLMA_A0679.
2) Xanthosine 5'-phosphate => GMP. ATP + Xanthosine 5'-phosphate + Ammonia <=> AMP + Diphosphate + GMP (R01230, EC 6.3.5.2). Catalysed by GMP synthase (glutamine-hydrolysing): VCLMA_A0680. Alternatively: ATP + Xanthosine 5'-phosphate + L-Glutamine + H2O <=> AMP + Diphosphate + GMP + L-Glutamate (R01231, EC 6.3.5.2). Catalysed by GMP synthase (glutamine-hydrolysing): VCLMA_A0680.
3) GMP <=> GDP. ATP + GMP <=> ADP + GDP (R00332, EC 2.7.4.8). Catalysed by guanylate kinase: VCLMA_A2398.
4) GDP <=> GTP. ATP + GDP <=> ADP + GTP (R00330, EC 2.7.4.6). Catalysed by nucleoside-diphosphate kinase: VCLMA_A0668.

[Reaction sequence 3]
1) UMP <=> UDP. ATP + UMP <=> ADP + UDP (R00158, EC 2.7.4.22). Catalysed by uridylate kinase: VCLMA_A1981.
2) UDP <=> UTP. ATP + UDP <=> ADP + UTP (R00156, EC 2.7.4.6). Catalysed by nucleoside-diphosphate kinase: VCLMA_A0668.
3) UTP => CTP. ATP + UTP + Ammonia <=> ADP + Orthophosphate + CTP (R00571, EC 6.3.4.2). Catalysed by CTP synthase: VCLMA_A2152. Alternatively: ATP + UTP + L-Glutamine + H2O <=> ADP + Orthophosphate + CTP + L-Glutamate (R00573, EC 6.3.4.2). Catalysed by CTP synthase: VCLMA_A2152.
4) CTP <=> CDP. ATP + CDP <=> ADP + CTP (R00570, EC 2.7.4.6). Catalysed by nucleoside-diphosphate kinase: VCLMA_A0668.

[Reaction sequence 4]
1) IMP => N6-(1,2-Dicarboxyethyl)-AMP. GTP + IMP + L-Aspartate <=> GDP + Orthophosphate + N6-(1,2-Dicarboxyethyl)-AMP (R01135, EC 6.3.4.4). Catalysed by adenylosuccinate synthase: VCLMA_A2298.
2) N6-(1,2-Dicarboxyethyl)-AMP => AMP. N6-(1,2-Dicarboxyethyl)-AMP <=> Fumarate + AMP (R01083, EC 4.3.2.2). Catalysed by adenylosuccinate lyase: VCLMA_A0980.
3) AMP <=> ADP. ATP + AMP <=> 2 ADP (R00127, EC 2.7.4.3). Catalysed by adenylate kinase: VCLMA_A0844.
4) ADP <=> ATP. ATP + NDP <=> ADP + Nucleoside triphosphate (R00331, EC 2.7.4.6). Catalysed by nucleoside-diphosphate kinase: VCLMA_A0668.

[Reaction sequence 5 (genes listed for only part of it)]
1) UDP <=> dUDP. Reaction R02018 (VCLMA_A1100, VCLMA_A1099), as in step 7 of reaction sequence 1.
2) dUDP <=> dUTP. Reaction R02331 (VCLMA_A0668), as in step 8 of reaction sequence 1.
3) dUTP => dUMP. Reaction R02100.
4) dUMP => dTMP. dUMP + 5,10-Methylenetetrahydrofolate <=> Dihydrofolate + dTMP (R02101, EC 2.1.1.45). Catalysed by thymidylate synthase: VCLMA_A0597.
5) dTMP => dTDP. ATP + dTMP <=> ADP + dTDP (R02094, EC 2.7.4.9). Catalysed by dTMP kinase: VCLMA_A1755.
6) dTDP <=> dTTP. ATP + dTDP <=> ADP + dTTP (R02093, EC 2.7.4.6). Catalysed by nucleoside-diphosphate kinase: VCLMA_A0668.

[Reaction sequence 6 (genes listed for only part of it)]
1) AMP => IMP. Reaction R00181.
2) IMP => Inosine. IMP + H2O <=> Inosine + Orthophosphate (R01126, EC 3.1.3.5). Catalysed by 5'-nucleotidase: VCLMA_B0341; 5'/3'-nucleotidase: VCLMA_A0462; 5'-nucleotidase / UDP-sugar diphosphatase: VCLMA_A1901.
3) From the substrate of step 1: AMP => Adenosine. AMP + H2O <=> Adenosine + Orthophosphate (R00183, EC 3.1.3.5). Catalysed by 5'-nucleotidase: VCLMA_B0341; 5'/3'-nucleotidase: VCLMA_A0462; 5'-nucleotidase / UDP-sugar diphosphatase: VCLMA_A1901.
4) Adenosine => Inosine. Adenosine + H2O <=> Inosine + Ammonia (R01560, EC 3.5.4.4). Catalysed by adenosine deaminase: VCLMA_A2441; purine-nucleoside/S-methyl-5'-thioadenosine phosphorylase / adenosine deaminase: VCLMA_A0629.
5) Inosine <=> Hypoxanthine. Inosine + Orthophosphate <=> Hypoxanthine + alpha-D-Ribose 1-phosphate (R01863, EC 2.4.2.1). Catalysed by purine-nucleoside phosphorylase: VCLMA_A2058, VCLMA_B0046; purine-nucleoside/S-methyl-5'-thioadenosine phosphorylase / adenosine deaminase: VCLMA_A0629; purine/pyrimidine-nucleoside phosphorylase: VCLMA_B0725.
6) Hypoxanthine => Xanthine. Reaction R01768 or R01769.
7) Xanthine => Urate. Reaction R02103 or R02107.

[Reaction sequence 7 (genes listed for only part of it)]
1) GMP => Guanosine. GMP + H2O <=> Guanosine + Orthophosphate (R01227, EC 3.1.3.5). Catalysed by 5'-nucleotidase: VCLMA_B0341; 5'/3'-nucleotidase: VCLMA_A0462; 5'-nucleotidase / UDP-sugar diphosphatase: VCLMA_A1901.
2) Guanosine <=> Guanine. Guanosine + Orthophosphate <=> Guanine + alpha-D-Ribose 1-phosphate (R02147, EC 2.4.2.1). Catalysed by purine-nucleoside phosphorylase: VCLMA_A2058, VCLMA_B0046; purine-nucleoside/S-methyl-5'-thioadenosine phosphorylase / adenosine deaminase: VCLMA_A0629; purine/pyrimidine-nucleoside phosphorylase: VCLMA_B0725.
3) Guanine => Xanthine. Reaction R01676.
4) Xanthine => Urate. Reaction R02103 or R02107.

[Further reactions]
AMP => Adenine. AMP + H2O <=> Adenine + D-Ribose 5-phosphate (R00182, EC 3.2.2.4). Catalysed by pyrimidine/purine-5'-nucleotide nucleosidase: VCLMA_A0769.
Adenine <=> AMP. AMP + Diphosphate <=> Adenine + 5-Phospho-alpha-D-ribose 1-diphosphate (R00190, EC 2.4.2.7). Catalysed by adenine phosphoribosyltransferase: VCLMA_A0909.
Hypoxanthine => IMP. IMP + Diphosphate <=> Hypoxanthine + 5-Phospho-alpha-D-ribose 1-diphosphate (R01132, EC 2.4.2.8). Catalysed by hypoxanthine phosphoribosyltransferase: VCLMA_A0509.
GMP => IMP. IMP + Ammonia + NADP+ <=> GMP + NADPH + H+ (R01134, EC 1.7.1.7). Catalysed by GMP reductase: VCLMA_B0178.
dGTP => Deoxyguanosine. dGTP + H2O <=> Deoxyguanosine + Triphosphate (R01856, EC 3.1.5.1). Catalysed by dGTPase: VCLMA_A1720.
dGMP => Deoxyguanosine. dGMP + H2O <=> Deoxyguanosine + Orthophosphate (R01968, EC 3.1.3.5, 3.1.3.89). Catalysed by 5'-nucleotidase: VCLMA_B0341; 5'/3'-nucleotidase: VCLMA_A0462; 5'-deoxynucleotidase: VCLMA_A1719; 5'-nucleotidase / UDP-sugar diphosphatase: VCLMA_A1901.
Deoxyguanosine <=> Guanine. Deoxyguanosine + Orthophosphate <=> Guanine + 2-Deoxy-D-ribose 1-phosphate (R01969, EC 2.4.2.1). Catalysed by purine-nucleoside phosphorylase: VCLMA_A2058, VCLMA_B0046.
Guanine => GMP. GMP + Diphosphate <=> Guanine + 5-Phospho-alpha-D-ribose 1-diphosphate (R01229, EC 2.4.2.22, 2.4.2.8). Catalysed by hypoxanthine phosphoribosyltransferase: VCLMA_A0509; xanthine phosphoribosyltransferase: VCLMA_A1999.
dGMP <=> dGDP. ATP + dGMP <=> ADP + dGDP (R02090, EC 2.7.4.8). Catalysed by guanylate kinase: VCLMA_A2398.
CMP => Cytosine. CMP + H2O <=> Cytosine + D-Ribose 5-phosphate (R00510, EC 3.2.2.10). Catalysed by pyrimidine/purine-5'-nucleotide nucleosidase: VCLMA_A0769.
Uracil => UMP. UMP + Diphosphate <=> Uracil + 5-Phospho-alpha-D-ribose 1-diphosphate (R00966, EC 2.4.2.9). Catalysed by uracil phosphoribosyltransferase: VCLMA_A1950.
UMP => Uridine. UMP + H2O <=> Uridine + Orthophosphate (R00963, EC 3.1.3.5). Catalysed by 5'-nucleotidase: VCLMA_B0341; 5'/3'-nucleotidase: VCLMA_A0462; 5'-nucleotidase / UDP-sugar diphosphatase: VCLMA_A1901.
Uridine => UMP. ATP + Uridine <=> ADP + UMP (R00964, EC 2.7.1.48). Catalysed by uridine kinase: VCLMA_A0893.
UMP => Uracil. UMP + H2O <=> Uracil + D-Ribose 5-phosphate (R12955, EC 3.2.2.10). Catalysed by pyrimidine/purine-5'-nucleotide nucleosidase: VCLMA_A0769.
Uridine => UMP. GTP + Uridine <=> GDP + UMP (R00968, EC 2.7.1.48). Catalysed by uridine kinase: VCLMA_A0893.
Uridine <=> Uracil. Uridine + Orthophosphate <=> Uracil + alpha-D-Ribose 1-phosphate (R01876, EC 2.4.2.2, 2.4.2.3). Catalysed by uridine phosphorylase: VCLMA_A0889, VCLMA_B0119; purine/pyrimidine-nucleoside phosphorylase: VCLMA_B0725.
CMP => Cytidine. CMP + H2O <=> Cytidine + Orthophosphate (R00511, EC 3.1.3.5). Catalysed by 5'-nucleotidase: VCLMA_B0341; 5'/3'-nucleotidase: VCLMA_A0462; 5'-nucleotidase / UDP-sugar diphosphatase: VCLMA_A1901.
Cytidine => CMP. ATP + Cytidine <=> ADP + CMP (R00513, EC 2.7.1.48). Catalysed by uridine kinase: VCLMA_A0893.
CMP <=> CDP. ATP + CMP <=> ADP + CDP (R00512, EC 2.7.4.25). Catalysed by CMP/dCMP kinase: VCLMA_A1663.
Cytidine => CMP. GTP + Cytidine <=> GDP + CMP (R00517, EC 2.7.1.48). Catalysed by uridine kinase: VCLMA_A0893.
Cytidine => Uridine. Cytidine + H2O <=> Uridine + Ammonia (R01878, EC 3.5.4.5). Catalysed by cytidine deaminase: VCLMA_A1077.
Cytidine <=> Cytosine. Cytidine + Orthophosphate <=> Cytosine + alpha-D-Ribose 1-phosphate (R02296, EC 2.4.2.2). Catalysed by purine/pyrimidine-nucleoside phosphorylase: VCLMA_B0725.
dCMP => dUMP. dCMP + H2O <=> dUMP + Ammonia (R01663, EC 3.5.4.12). Catalysed by dCMP deaminase: VCLMA_B0616.
dUMP => dUDP. ATP + dUMP <=> ADP + dUDP (R02098, EC 2.7.4.9). Catalysed by dTMP kinase: VCLMA_A1755.
dUMP => Deoxyuridine. dUMP + H2O <=> Deoxyuridine + Orthophosphate (R02102, EC 3.1.3.5, 3.1.3.89). Catalysed by 5'-nucleotidase: VCLMA_B0341; 5'/3'-nucleotidase: VCLMA_A0462; 5'-deoxynucleotidase: VCLMA_A1719; 5'-nucleotidase / UDP-sugar diphosphatase: VCLMA_A1901.
Deoxyuridine => dUMP. ATP + Deoxyuridine <=> ADP + dUMP (R02099, EC 2.7.1.21). Catalysed by thymidine kinase: VCLMA_A1020.
dCMP => Deoxycytidine. dCMP + H2O <=> Deoxycytidine + Orthophosphate (R01664, EC 3.1.3.5, 3.1.3.89). Catalysed by 5'-nucleotidase: VCLMA_B0341; 5'/3'-nucleotidase: VCLMA_A0462; 5'-deoxynucleotidase: VCLMA_A1719; 5'-nucleotidase / UDP-sugar diphosphatase: VCLMA_A1901.
dCMP <=> dCDP. ATP + dCMP <=> ADP + dCDP (R01665, EC 2.7.4.25). Catalysed by CMP/dCMP kinase: VCLMA_A1663.
Deoxycytidine => Deoxyuridine. Deoxycytidine + H2O <=> Deoxyuridine + Ammonia (R02485, EC 3.5.4.5). Catalysed by cytidine deaminase: VCLMA_A1077.
dTMP => Thymidine. dTMP + H2O <=> Thymidine + Orthophosphate (R01569, EC 3.1.3.5, 3.1.3.89). Catalysed by 5'-nucleotidase: VCLMA_B0341; 5'/3'-nucleotidase: VCLMA_A0462; 5'-deoxynucleotidase: VCLMA_A1719; 5'-nucleotidase / UDP-sugar diphosphatase: VCLMA_A1901.
Thymidine => dTMP. ATP + Thymidine <=> ADP + dTMP (R01567, EC 2.7.1.21). Catalysed by thymidine kinase: VCLMA_A1020.
dTMP => Thymine. dTMP + H2O <=> Thymine + 2-Deoxy-D-ribose 1-phosphate (R12956, EC 3.2.2.10). Catalysed by pyrimidine/purine-5'-nucleotide nucleosidase: VCLMA_A0769.
Thymidine <=> Thymine. Thymidine + Orthophosphate <=> Thymine + 2-Deoxy-D-ribose 1-phosphate (R01570, EC 2.4.2.2, 2.4.2.4). Catalysed by thymidine phosphorylase: VCLMA_A2060; purine/pyrimidine-nucleoside phosphorylase: VCLMA_B0725.
dTTP => dTMP. dTTP + H2O <=> dTMP + Diphosphate (R11323, EC 3.6.1.9). Catalysed by nucleoside triphosphate diphosphatase: VCLMA_A2154.
Inosine <=> IMP. ATP + Inosine <=> ADP + IMP (R01131, EC 2.7.1.73). Catalysed by inosine kinase: VCLMA_A0983, VCLMA_B0579.
Adenosine <=> Adenine. Adenosine + Orthophosphate <=> Adenine + alpha-D-Ribose 1-phosphate (R01561, EC 2.4.2.1). Catalysed by purine-nucleoside phosphorylase: VCLMA_A2058, VCLMA_B0046; purine-nucleoside/S-methyl-5'-thioadenosine phosphorylase / adenosine deaminase: VCLMA_A0629; purine/pyrimidine-nucleoside phosphorylase: VCLMA_B0725.
Xanthine => Xanthosine 5'-phosphate. Xanthosine 5'-phosphate + Diphosphate <=> Xanthine + 5-Phospho-alpha-D-ribose 1-diphosphate (R02142, EC 2.4.2.22, 2.4.2.8). Catalysed by hypoxanthine phosphoribosyltransferase: VCLMA_A0509; xanthine phosphoribosyltransferase: VCLMA_A1999.
Xanthosine 5'-phosphate => Xanthosine. Xanthosine 5'-phosphate + H2O <=> Xanthosine + Orthophosphate (R02719, EC 3.1.3.5). Catalysed by 5'-nucleotidase: VCLMA_B0341; 5'/3'-nucleotidase: VCLMA_A0462; 5'-nucleotidase / UDP-sugar diphosphatase: VCLMA_A1901.
Xanthosine <=> Xanthine. Xanthosine + Orthophosphate <=> Xanthine + alpha-D-Ribose 1-phosphate (R02297, EC 2.4.2.1). Catalysed by purine-nucleoside phosphorylase: VCLMA_A2058, VCLMA_B0046; purine/pyrimidine-nucleoside phosphorylase: VCLMA_B0725.
ATP => AMP. ATP + H2O <=> AMP + Diphosphate (R00087, EC 3.6.1.9). Catalysed by nucleoside triphosphate diphosphatase: VCLMA_A2154.
GTP => GMP. GTP + H2O <=> GMP + Diphosphate (R00426, EC 3.6.1.9). Catalysed by nucleoside triphosphate diphosphatase: VCLMA_A2154.
UTP => UMP. UTP + H2O <=> UMP + Diphosphate (R00662, EC 3.6.1.9, 3.6.1.-). Catalysed by nucleoside triphosphate diphosphatase: VCLMA_A2154; UTP pyrophosphatase: VCLMA_A1406.
CTP => CMP. CTP + H2O <=> CMP + Diphosphate (R00515, EC 3.6.1.9). Catalysed by nucleoside triphosphate diphosphatase: VCLMA_A2154.
Guanosine <=> GMP. ATP + Guanosine <=> ADP + GMP (R01228, EC 2.7.1.73). Catalysed by inosine kinase: VCLMA_A0983, VCLMA_B0579.
XTP => Xanthosine 5'-phosphate. XTP + H2O <=> Xanthosine 5'-phosphate + Diphosphate (R02720, EC 3.6.1.66). Catalysed by XTP/dITP diphosphohydrolase: VCLMA_A0414.
dIDP <=> dITP. ATP + dIDP <=> ADP + dITP (R03530, EC 2.7.4.6). Catalysed by nucleoside-diphosphate kinase: VCLMA_A0668.
dITP => 2'-Deoxyinosine 5'-phosphate. dITP + H2O <=> 2'-Deoxyinosine 5'-phosphate + Diphosphate (R03531, EC 3.6.1.66). Catalysed by XTP/dITP diphosphohydrolase: VCLMA_A0414.
2'-Deoxyinosine 5'-phosphate => Deoxyinosine. 2'-Deoxyinosine 5'-phosphate + H2O <=> Deoxyinosine + Orthophosphate (R12958, EC 3.1.3.5, 3.1.3.89). Catalysed by 5'-nucleotidase: VCLMA_B0341; 5'/3'-nucleotidase: VCLMA_A0462; 5'-deoxynucleotidase: VCLMA_A1719; 5'-nucleotidase / UDP-sugar diphosphatase: VCLMA_A1901.
Deoxyinosine <=> Hypoxanthine. Deoxyinosine + Orthophosphate <=> Hypoxanthine + 2-Deoxy-D-ribose 1-phosphate (R02748, EC 2.4.2.1). Catalysed by purine-nucleoside phosphorylase: VCLMA_A2058, VCLMA_B0046.
XTP => XDP. XTP + H2O <=> XDP + Orthophosphate (R12589, EC 3.6.1.73). Catalysed by inosine/xanthosine triphosphatase: VCLMA_A0621.
ITP => IDP. ITP + H2O <=> IDP + Orthophosphate (R00719, EC 3.6.1.73). Catalysed by inosine/xanthosine triphosphatase: VCLMA_A0621.
IDP <=> ITP. ATP + IDP <=> ADP + ITP (R00722, EC 2.7.4.6). Catalysed by nucleoside-diphosphate kinase: VCLMA_A0668.
dAMP <=> dADP. ATP + dAMP <=> ADP + dADP (R01547, EC 2.7.4.3). Catalysed by adenylate kinase: VCLMA_A0844.
dAMP => Deoxyadenosine. dAMP + H2O <=> Deoxyadenosine + Orthophosphate (R02088, EC 3.1.3.5, 3.1.3.89). Catalysed by 5'-nucleotidase: VCLMA_B0341; 5'/3'-nucleotidase: VCLMA_A0462; 5'-deoxynucleotidase: VCLMA_A1719; 5'-nucleotidase / UDP-sugar diphosphatase: VCLMA_A1901.
Deoxyadenosine => Deoxyinosine. Deoxyadenosine + H2O <=> Deoxyinosine + Ammonia (R02556, EC 3.5.4.4). Catalysed by adenosine deaminase: VCLMA_A2441.
Deoxyadenosine <=> Adenine. Deoxyadenosine + Orthophosphate <=> Adenine + 2-Deoxy-D-ribose 1-phosphate (R02557, EC 2.4.2.1). Catalysed by purine-nucleoside phosphorylase: VCLMA_A2058, VCLMA_B0046.

The pathway described above: Nucleotide metabolism - Vibrio cholerae O1 LMA3984-4
KEGG pathway vcl01232
Class: Pathway map

[Modules complete in this genome]
Adenine ribonucleotide biosynthesis, IMP => ADP,ATP (M00049)
Guanine ribonucleotide biosynthesis, IMP => GDP,GTP (M00050)
Pyrimidine ribonucleotide biosynthesis, UMP => UDP/UTP,CDP/CTP (M00052)
Deoxyribonucleotide biosynthesis, ADP/GDP/CDP/UDP => dATP/dGTP/dCTP/dUTP (M00053)
